Purine metabolism in an organism or community that the file does not name
Subsystem of SRR9275069.asm1 (Gibbons-Lab/2021_microbiome_course_data), a genome-scale metabolic model of an organism or community that the file does not name. It holds 11 reactions and 9 genes.
The model file names no subsystems; reactions are grouped by the subsystem or pathway that their identifiers have in BiGG, VMH, KEGG or MetaCyc, so a group may be only a fragment of its pathway.

reaction | equation | compartment | EC | gene rule | PMID
AGPOP: DGTP:pyruvate 2-O-phosphotransferase, cytosol | DGDP + H+ + Phosphoenolpyruvate -> DGTP + Pyruvate | cytosol | 2.7.1.40 | k141_31_31 | -
ANTDR | ATP + Reduced FMN -> DATP + FMN C17H19N4O9P + H2O | cytosol | - | k141_22_26 | -
AP3S | ADP + ATP + 4 H+ -> P1,P3-Bis(5-adenosyl) triphosphate + Diphosphate | cytosol | - | k141_44_5 | -
TPHAP | H2O + P1,P3-Bis(5-adenosyl) triphosphate -> ADP + AMP + 5 H+ | cytosol | - | - | -
DGNSK: Deoxyguanosine kinase | ATP + Deoxyguanosine -> ADP + DGMP + H+ | cytosol | 2.7.1.113, 2.7.1.145, 2.7.1.74 | k141_13_37 | -
GDPDPKE | ATP + GTP + 6 H+ -> AMP + PppGpp | cytosol | - | k141_52_2 or k141_52_36 | -
GDTPR | H2O + PppGpp -> 8 H+ + Phosphate + Guanosine 3',5'-bis(diphosphate) | cytosol | - | k141_31_62 or k141_52_36 | -
PPGPPDPE | H2O + PppGpp -> GTP + 7 H+ + Diphosphate | cytosol | - | k141_52_2 | -
GNNUC: Ribosylpyrimidine nucleosidase | Guanosine + H2O -> Guanine + D-Ribose | cytosol | 3.2.2.1, 3.2.2.8 | k141_13_67 or k141_24_1 | -
RNTR2_2 | Reduced FMN + GTP -> DGTP + FMN C17H19N4O9P + H2O | cytosol | - | k141_22_26 | -
r0280: DATP:pyruvate O2-phosphotransferase Purine metabolism EC:2.7.1.40 | DADP + H+ + Phosphoenolpyruvate -> DATP + Pyruvate | cytosol | 2.7.1.40 | k141_31_31 | -